BA (cumbof/muODE): lactate fermentation to acetate, CO2 and hydrogen (Desulfovibrionales)
Organism: an organism or community that the file does not name
3 reactions and 3 genes.

1. acetyl-CoA:phosphate acetyltransferase (rxn00173_c0), EC 2.3.1.8
   Phosphate + Acetyl-CoA ⇌ CoA + Acetylphosphate  (cytosol)
   Genes: AP009256_1_710

2. ATP:acetate phosphotransferase (rxn00225_c0), EC 2.7.2.1
   ATP + Acetate ⇌ ADP + Acetylphosphate  (cytosol)
   Genes: AP009256_1_545 or AP009256_1_711

3. ATP:propanoate phosphotransferase (rxn00985_c0), EC 2.7.2.15, 2.7.2.1
   ATP + Propionate ⇌ ADP + Propionyl phosphate  (cytosol)
   Genes: AP009256_1_545 or AP009256_1_711

Genes: AP009256_1_710, AP009256_1_545, AP009256_1_711